FNEF8-bin_6_1 (celawson87/reverseEcology): Primary bile acid biosynthesis
Organism: an organism or community that the file does not name
7 reactions and 4 genes.
The model file names no subsystems; reactions are grouped by the subsystem or pathway that their identifiers have in BiGG, VMH, KEGG or MetaCyc, so a group may be only a fragment of its pathway.

- H2O + Taurochenodeoxycholate <=> Taurine + Chenodiol in the cytosol. chenodeoxycholoyltaurine amidohydrolase (EC 3.5.1.24, 3.5.1.74), encoded by FNEF8-bin_6_._genome_._CDS_._3939.
- H2O + Taurocholate <=> Taurine + Cholate in the cytosol. Taurocholate amidohydrolase (EC 3.5.1.24), encoded by FNEF8-bin_6_._genome_._CDS_._3939.
- H2O + Choloyl-CoA <=> CoA + 2 H+ + Cholate in the cytosol. choloyl-CoA hydrolase (EC 3.1.2.27), encoded by FNEF8-bin_6_._genome_._CDS_._4527.
- H2O + Glycocholate <=> Glycine + Cholate in the cytosol. Glycocholate amidohydrolase (EC 3.5.1.24), encoded by FNEF8-bin_6_._genome_._CDS_._3939.
- H2O + Glycochenodeoxycholate <=> Glycine + Chenodiol in the cytosol. Glycochenodeoxycholate amidohydrolase (EC 3.5.1.24), encoded by FNEF8-bin_6_._genome_._CDS_._3939.
- NAD + 3alpha,7alpha,12alpha,24-Tetrahydroxy-5beta-cholestanoyl-CoA <=> NADH + H+ + 3alpha,7alpha,12alpha-Trihydroxy-5beta-24-oxocholestanoyl-CoA in the cytosol. 3alpha 7alpha 12alpha 24 tetrahydroxy 5beta cholestanoyl CoA NAD oxidoreductase (EC 1.1.1.35), encoded by FNEF8-bin_6_._genome_._CDS_._4480 or FNEF8-bin_6_._genome_._CDS_._4529.
- NAD + 3alpha,7alpha,24-Trihydroxy-5beta-cholestanoyl-CoA <=> NADH + H+ + 3alpha,7alpha-Dihydroxy-5beta-24-oxocholestanoyl-CoA in the cytosol. 3alpha 7alpha 24 trihydroxy 5beta cholestanoyl CoA NAD oxidoreductase (EC 1.1.1.35), encoded by FNEF8-bin_6_._genome_._CDS_._4529 or FNEF8-bin_6_._genome_._CDS_._4480.